One subsystem of Path2Models BMID000000140911, a genome-scale metabolic model of Haloarcula hispanica (strain ATCC 33960 / DSM 4426 / JCM 8911 / NBRC 102182 / NCIMB 2187 / VKM B-1755): 15 reactions and 28 genes.
The model assigns no subsystems; reactions are grouped by the KEGG pathway of their KEGG reaction, so a group may be only a fragment of its pathway. Arrows are two-way because the pipeline did not curate directions.

- H(+) + CoA + (3S)-3-hydroxy-3-methylglutaryl-CoA(5-) <=> acetoacetyl-CoA(4-) + H2O + acetyl-CoA(4-) in the intracellular. acetyl-CoA:acetoacetyl-CoA C-acetyltransferase (thioester-hydrolysing, carboxymethyl-forming) (EC 2.3.3.10, 4.1.3.5), encoded by hmgB [HAH_2271].
- CoA + acetoacetyl-CoA(4-) <=> 2 acetyl-CoA(4-) in the intracellular. Acetyl-CoA:acetyl-CoA C-acetyltransferase (EC 2.3.1.16, 2.3.1.9), encoded by HAH_RS03490 [HAH_0717] or HAH_RS07450 [HAH_1533] or HAH_RS07595 [HAH_1562] or HAH_RS16790 [HAH_4356] or HAH_RS16930 [HAH_4385].
- succinyl-CoA(5-) <=> (R)-methylmalonyl-CoA(5-) in the intracellular. (R)-Methylmalonyl-CoA CoA-carbonylmutase (EC 5.4.99.2), encoded by HAH_RS06310 [HAH_1294] or HAH_RS07615 [HAH_1566] or HAH_RS09055 [HAH_1866].
- (R)-methylmalonyl-CoA(5-) <=> (S)-methylmalonyl-CoA(5-) in the intracellular. Methylmalonyl-CoA epimerase (EC 5.1.99.1), encoded by HAH_RS16755 [HAH_4349].
- H2O + L-isoleucine zwitterion + dioxygen <=> NH4(+) + hydrogen peroxide + (S)-3-methyl-2-oxovalerate in the intracellular. L-Isoleucine:oxygen oxidoreductase (deaminating) (EC 1.4.3.2), encoded by HAH_RS01565 [HAH_0326] or HAH_RS06615 [HAH_1359].
- 2-oxoglutarate + L-isoleucine zwitterion <=> (S)-3-methyl-2-oxovalerate + L-glutamate in the intracellular. L-Isoleucine:2-oxoglutarate aminotransferase (EC 2.6.1.42, 2.6.1.67), encoded by HAH_RS01565 [HAH_0326] or HAH_RS06615 [HAH_1359] or MetaCyc_GIY3_325_MONOMER or MetaCyc_GIY3_1357_MONOMER.
- 2 H(+) + (S)-3-methyl-2-oxovalerate + Thiamine diphosphate <=> CO(2) + 2-Methyl-1-hydroxybutyl-TPP in the intracellular. R07603 (EC 1.2.4.4), encoded by lpdA [HAH_0213] or HAH_RS02975 [HAH_0613] or lpdA [HAH_4312].
- H(+) + [Dihydrolipoyllysine-residue (2-methylpropanoyl)transferase] S-(2-methylbutanoyl)dihydrolipoyllysine + Thiamine diphosphate <=> 2-Methyl-1-hydroxybutyl-TPP + Enzyme N6-(lipoyl)lysine in the intracellular. R07604 (EC 1.2.4.4), encoded by lpdA [HAH_0213] or HAH_RS02975 [HAH_0613] or lpdA [HAH_4312].
- H(+) + NADH(2-) + Enzyme N6-(lipoyl)lysine <=> dihydrolipoylprotein + NAD(+) in the intracellular. enzyme N6-(dihydrolipoyl)lysine:NAD+ oxidoreductase (EC 1.8.1.4), encoded by lpdA [HAH_0213] or HAH_RS02975 [HAH_0613] or lpdA [HAH_4312] or HAH_RS06650 [HAH_1366] or HAH_RS06655 [HAH_1367] or HAH_RS09030 [HAH_1861] or HAH_RS09035 [HAH_1862] or HAH_RS01025 [HAH_0215] or HAH_RS01030 [HAH_0216] or pdhA [HAH_0217] or pdhA [HAH_0900] or HAH_RS16575 [HAH_4313] or HAH_RS16580 [HAH_4314] or pdhA [HAH_4315].
- dihydrolipoylprotein + 2-methylbutanoyl-CoA <=> CoA + [Dihydrolipoyllysine-residue (2-methylpropanoyl)transferase] S-(2-methylbutanoyl)dihydrolipoyllysine in the intracellular. (S)-2-methylbutanoyl-CoA:enzyme N6-(dihydrolipoyl)lysine S-(2-methylbutanoyl)transferase (EC 2.3.1.168), encoded by lpdA [HAH_0213] or HAH_RS02975 [HAH_0613] or lpdA [HAH_4312].
- H2O + NAD(+) + (S)-methylmalonate semialdehyde <=> 2 H(+) + NADH(2-) + methylmalonate(2-) in the intracellular. (S)-Methylmalonate semialdehyde:NAD+ oxidoreductase (EC 1.2.1.3), encoded by xacF [HAH_0292] or HAH_RS12055 [HAH_2483] or HAH_RS14120 [HAH_2904].
- H(+) + NADH(2-) + NH4(+) + 4-methyl-2-oxopentanoate <=> L-leucine zwitterion + H2O + NAD(+) in the intracellular. L-leucine:NAD+ oxidoreductase (deaminating) (EC 1.4.1.9), encoded by HAH_RS01565 [HAH_0326] or HAH_RS06615 [HAH_1359].
- 4-methyl-2-oxopentanoate + L-glutamate <=> L-leucine zwitterion + 2-oxoglutarate in the intracellular. L-Leucine:2-oxoglutarate aminotransferase (EC 2.6.1.42, 2.6.1.6, 2.6.1.67), encoded by HAH_RS01565 [HAH_0326] or HAH_RS06615 [HAH_1359] or MetaCyc_GIY3_325_MONOMER or MetaCyc_GIY3_1357_MONOMER.
- 3-methyl-2-oxobutanoate + L-glutamate <=> L-valine zwitterion + 2-oxoglutarate in the intracellular. L-Valine:2-oxoglutarate aminotransferase (EC 2.6.1.42, 2.6.1.6), encoded by HAH_RS01565 [HAH_0326] or HAH_RS06615 [HAH_1359] or MetaCyc_GIY3_325_MONOMER or MetaCyc_GIY3_1357_MONOMER.
- H(+) + NADH(2-) + NH4(+) + 3-methyl-2-oxobutanoate <=> L-valine zwitterion + H2O + NAD(+) in the intracellular. L-Valine:NAD+ oxidoreductase(deaminating) (EC 1.4.1.23, 1.4.1.9), encoded by HAH_RS01565 [HAH_0326] or HAH_RS06615 [HAH_1359].

Subsystem: Valine, leucine and isoleucine degradation